lane121s003960_shovill (franciscozorrilla/soil_auxo): Transport, Inner Membrane
Organism: an organism or community that the file does not name
128 reactions and 73 genes.
The model file names no subsystems; reactions are grouped by the subsystem or pathway that their identifiers have in BiGG, VMH, KEGG or MetaCyc, so a group may be only a fragment of its pathway.

1. 1,2 diacylglycerol transport via flipping (periplasm to cytoplasm, n-C14:0)
   1,2-Diacyl-sn-glycerol (ditetradecanoyl, n-C14:0) [periplasm] => 1,2-Diacyl-sn-glycerol (ditetradecanoyl, n-C14:0) [cytosol]

2. 1,2 diacylglycerol transport via flipping (periplasm to cytoplasm, n-C16:0)
   1,2-Diacyl-sn-glycerol (dihexadecanoyl, n-C16:0) [periplasm] => 1,2-Diacyl-sn-glycerol (dihexadecanoyl, n-C16:0) [cytosol]

3. 1,2 diacylglycerol transport via flipping (periplasm to cytoplasm, n-C16:1)
   1,2-Diacyl-sn-glycerol (dihexadec-9-enoyl, n-C16:1) [periplasm] => 1,2-Diacyl-sn-glycerol (dihexadec-9-enoyl, n-C16:1) [cytosol]

4. 1,2 diacylglycerol transport via flipping (periplasm to cytoplasm, n-C18:0)
   1,2-Diacyl-sn-glycerol (dioctadecanoyl, n-C18:0) [periplasm] => 1,2-Diacyl-sn-glycerol (dioctadecanoyl, n-C18:0) [cytosol]

5. 1,2 diacylglycerol transport via flipping (periplasm to cytoplasm, n-C18:1)
   1,2-Diacyl-sn-glycerol (dioctadec-11-enoyl, n-C18:1) [periplasm] => 1,2-Diacyl-sn-glycerol (dioctadec-11-enoyl, n-C18:1) [cytosol]

6. 2 5 diketo D gluconate transport via proton symport  reversible  periplasm
   2,5-diketo-D-gluconate [periplasm] + H+ [periplasm] => 2,5-diketo-D-gluconate [cytosol] + H+ [cytosol]

7. 2-Acyl-sn-glycero-3-phosphoethanolamine (n-C14:1) transporter via facilitated diffusion (periplasm)
   2-Acyl-sn-glycero-3-phosphoethanolamine (n-C14:1) [periplasm] => 2-Acyl-sn-glycero-3-phosphoethanolamine (n-C14:1) [cytosol]

8. 2-Acyl-sn-glycero-3-phosphoethanolamine (n-C16:1) transporter via facilitated diffusion (periplasm)
   2-Acyl-sn-glycero-3-phosphoethanolamine (n-C16:1) [periplasm] => 2-Acyl-sn-glycero-3-phosphoethanolamine (n-C16:1) [cytosol]

9. 2-Acyl-sn-glycero-3-phosphoglycerol (n-C14:0) transporter via facilitated diffusion (periplasm)
   2-Acyl-sn-glycero-3-phosphoglycerol (n-C14:0) [periplasm] => 2-Acyl-sn-glycero-3-phosphoglycerol (n-C14:0) [cytosol]

10. 2-Acyl-sn-glycero-3-phosphoglycerol (n-C16:0) transporter via facilitated diffusion (periplasm)
   2-Acyl-sn-glycero-3-phosphoglycerol (n-C16:0) [periplasm] => 2-Acyl-sn-glycero-3-phosphoglycerol (n-C16:0) [cytosol]

11. 2-Acyl-sn-glycero-3-phosphoglycerol (n-C18:0) transporter via facilitated diffusion (periplasm)
   2-Acyl-sn-glycero-3-phosphoglycerol (n-C18:0) [periplasm] => 2-Acyl-sn-glycero-3-phosphoglycerol (n-C18:0) [cytosol]

12. 2-Acyl-sn-glycero-3-phosphoglycerol (n-C18:1) transporter via facilitated diffusion (periplasm)
   2-Acyl-sn-glycero-3-phosphoglycerol (n-C18:1) [periplasm] => 2-Acyl-sn-glycero-3-phosphoglycerol (n-C18:1) [cytosol]

13. 2 ketogluconate transporter
   2-Dehydro-D-gluconate [periplasm] + H+ [periplasm] => 2-Dehydro-D-gluconate [cytosol] + H+ [cytosol]

14. H+/Isovalerate symport (periplasm)
   3-Methylbutanoic acid [periplasm] + H+ [periplasm] => 3-Methylbutanoic acid [cytosol] + H+ [cytosol]
   Genes: contig00036_1

15. Acetoacetate transport via proton symport  (periplasm)
   Acetoacetate [periplasm] + H+ [periplasm] => Acetoacetate [cytosol] + H+ [cytosol]
   Genes: contig00025_19

16. Acetate reversible transport via proton symport (periplasm)
   Acetate [periplasm] + H+ [periplasm] => Acetate [cytosol] + H+ [cytosol]
   Genes: contig00036_1

17. Na+/Acetate symport (periplasm)
   Acetate [periplasm] + Sodium [periplasm] => Acetate [cytosol] + Sodium [cytosol]
   Genes: contig00036_1

18. D-alanyl-D-alanine (DalaDala) transport via ABC system (periplasm)
   D-Alanyl-D-alanine [periplasm] + ATP [cytosol] + H2O [cytosol] => ADP [cytosol] + D-Alanyl-D-alanine [cytosol] + H+ [cytosol] + Phosphate [cytosol]
   Genes: contig00018_79 or (contig00018_79 and contig00020_30) or (contig00018_75 and contig00018_77 and contig00020_27) or (contig00018_75 and contig00018_77 and contig00018_78 and contig00020_27)

19. L-alanine transport via ABC system (periplasm)
   L-Alanine [periplasm] + ATP [cytosol] + H2O [cytosol] => ADP [cytosol] + L-Alanine [cytosol] + H+ [cytosol] + Phosphate [cytosol]
   Genes: contig00027_58 or contig00047_5 or (contig00047_4 and contig00047_5)

20. L-alanine transport in via proton symport (periplasm)
   L-Alanine [periplasm] + H+ [periplasm] => L-Alanine [cytosol] + H+ [cytosol]
   Genes: contig00004_16 or contig00005_80

21. L-arabinose transport via proton antiport (periplasm)
   L-Arabinose [cytosol] + H+ [periplasm] => L-Arabinose [periplasm] + H+ [cytosol]
   Genes: contig00003_194

22. L-arginine transport via ABC system (periplasm), EC 3.6.3.21
   L-Arginine [periplasm] + ATP [cytosol] + H2O [cytosol] => ADP [cytosol] + L-Arginine [cytosol] + H+ [cytosol] + Phosphate [cytosol]
   Genes: contig00005_174

23. Arsenite transporter via sodium antiport (periplasm)
   Arsenite [cytosol] + Sodium [periplasm] => Arsenite [periplasm] + Sodium [cytosol]
   Genes: contig00009_86

24. L-aspartate transport via ABC system (periplasm), EC 3.6.3.21
   L-Aspartate [periplasm] + ATP [cytosol] + H2O [cytosol] => ADP [cytosol] + L-Aspartate [cytosol] + H+ [cytosol] + Phosphate [cytosol]
   Genes: contig00008_80

25. Aspartate transport via proton symport (2 H) (periplasm)
   L-Aspartate [periplasm] + 2 H+ [periplasm] => L-Aspartate [cytosol] + 2 H+ [cytosol]
   Genes: contig00002_64

26. L-aspartate transport in via proton symport (periplasm)
   L-Aspartate [periplasm] + H+ [periplasm] => L-Aspartate [cytosol] + H+ [cytosol]
   Genes: contig00049_8

27. Beta-alanine transport in via proton symport (periplasm)
   Beta-Alanine [periplasm] + H+ [periplasm] => Beta-Alanine [cytosol] + H+ [cytosol]
   Genes: contig00004_16 or contig00005_80

28. Butanesulfonate transport via ABC system (periplasm)
   ATP [cytosol] + Butanesulfonate [periplasm] + H2O [cytosol] => ADP [cytosol] + Butanesulfonate [cytosol] + H+ [cytosol] + Phosphate [cytosol]
   Genes: contig00007_18 or contig00009_108 or contig00011_73 or (contig00007_18 and contig00009_109) or (contig00009_108 and contig00009_109)

29. Butyrate transport via proton symport, reversible (periplasm)
   Butyrate (n-C4:0) [periplasm] + H+ [periplasm] => Butyrate (n-C4:0) [cytosol] + H+ [cytosol]
   Genes: contig00025_19 or contig00036_1

30. Butyrate transport via sodium symport (periplasm)
   Butyrate (n-C4:0) [periplasm] + Sodium [periplasm] => Butyrate (n-C4:0) [cytosol] + Sodium [cytosol]
   Genes: contig00036_1

31. Benzoate transport in via proton symport (periplasm)
   Benzoate [periplasm] + H+ [periplasm] => Benzoate [cytosol] + H+ [cytosol]

32. Cadmium (Cd+2) transport out via proton antiport (periplasm)
   Cadmium [cytosol] + H+ [periplasm] + Potassium [periplasm] => Cadmium [periplasm] + H+ [cytosol] + Potassium [cytosol]
   Genes: contig00007_101 or contig00009_47 or (contig00007_101 and contig00009_47)

33. Cellobiose transport via PEPPyr PTS
   Cellobiose [extracellular space] + Phosphoenolpyruvate [cytosol] => 6-Phospho-beta-D-glucosyl-(1,4)-D-glucose [cytosol] + Pyruvate [cytosol]
   Genes: (contig00002_196 and contig00002_200 and contig00002_201) or (contig00002_196 and contig00002_198 and contig00002_200 and contig00002_201) or (contig00002_196 and contig00002_197 and contig00002_198 and contig00002_200 and contig00002_201)

34. L-Cysteinylglycine (Cys-Gly) transport via ABC system (periplasm)
   ATP [cytosol] + Cys Gly [periplasm] + H2O [cytosol] => ADP [cytosol] + Cys Gly [cytosol] + H+ [cytosol] + Phosphate [cytosol]
   Genes: (contig00018_75 and contig00018_77 and contig00020_27) or (contig00018_75 and contig00018_77 and contig00018_78 and contig00020_27)

35. CO2 transporter via diffusion (periplasm)
   CO2 [periplasm] <=> CO2 [cytosol]
   Genes: none (spontaneous)

36. Cobalt transport out via proton antiporter (periplasm)
   Co2+ [cytosol] + H+ [periplasm] + Potassium [periplasm] => Co2+ [periplasm] + H+ [cytosol] + Potassium [cytosol]
   Genes: contig00007_101 or contig00009_47 or (contig00007_101 and contig00009_47)

37. Copper transport via ABC system (periplasm), EC 3.6.3.4
   ATP [cytosol] + Copper [periplasm] + H2O [cytosol] => ADP [cytosol] + Copper [cytosol] + H+ [cytosol] + Phosphate [cytosol]
   Genes: contig00005_169

38. L-cysteine export via facilitated transport
   L-Cysteine [cytosol] => L-Cysteine [periplasm]
   Genes: contig00003_175

39. D-alanine transport in via proton symport (periplasm)
   D-Alanine [periplasm] + H+ [periplasm] => D-Alanine [cytosol] + H+ [cytosol]
   Genes: contig00004_16 or contig00005_80

40. D-serine transport in via proton symport (periplasm)
   H+ [periplasm] + D-Serine [periplasm] => H+ [cytosol] + D-Serine [cytosol]
   Genes: contig00004_16 or contig00005_80

41. Ethanol reversible transport via diffusion (periplasm)
   Ethanol [periplasm] <=> Ethanol [cytosol]
   Genes: none (spontaneous)

42. Fatty-acid--CoA ligase (pentanoate / valerate transport via vectoral Co-A coupling)
   ATP [cytosol] + Coenzyme A [cytosol] + H+ [periplasm] + Pentanoate [periplasm] => AMP [cytosol] + H+ [cytosol] + Diphosphate [cytosol] + Pentanoyl-CoA [cytosol]

43. Iron(II) transport out via antiport (periplasm)
   Fe2+ [cytosol] + H+ [periplasm] + Potassium [periplasm] => Fe2+ [periplasm] + H+ [cytosol] + Potassium [cytosol]
   Genes: contig00007_101 or contig00009_47 or (contig00007_101 and contig00009_47)

44. Fumarate transport via diffusion in (periplasm)
   Fumarate [periplasm] <=> Fumarate [cytosol]

45. Fumarate transport via proton symport (2 H) (periplasm)
   Fumarate [periplasm] + 2 H+ [periplasm] => Fumarate [cytosol] + 2 H+ [cytosol]
   Genes: contig00002_64

46. Sn-glycerol-3-phosphoethanolamine transport via ABC system (periplasm)
   ATP [cytosol] + Sn-Glycero-3-phosphoethanolamine [periplasm] + H2O [cytosol] => ADP [cytosol] + Sn-Glycero-3-phosphoethanolamine [cytosol] + H+ [cytosol] + Phosphate [cytosol]
   Genes: contig00011_86

47. Sn-glycerol-3-phosphoglycerol transport via ABC system (periplasm)
   ATP [cytosol] + Glycerophosphoglycerol [periplasm] + H2O [cytosol] => ADP [cytosol] + Glycerophosphoglycerol [cytosol] + H+ [cytosol] + Phosphate [cytosol]
   Genes: contig00011_86

48. D-galactose transport via ABC system (periplasm), EC 3.6.3.17
   ATP [cytosol] + D-Galactose [periplasm] + H2O [cytosol] => ADP [cytosol] + D-Galactose [cytosol] + H+ [cytosol] + Phosphate [cytosol]
   Genes: contig00001_209 or contig00001_210 or contig00016_79 or (contig00001_209 and contig00001_210)

49. D-glucose transport via ABC system (periplasm), EC 3.6.3.17
   ATP [cytosol] + D-Glucose [periplasm] + H2O [cytosol] => ADP [cytosol] + D-Glucose [cytosol] + H+ [cytosol] + Phosphate [cytosol]
   Genes: contig00001_209 or contig00001_210 or (contig00001_209 and contig00001_210)

50. L-glutamine transport via ABC system (periplasm), EC 3.6.3.21
   ATP [cytosol] + L-Glutamine [periplasm] + H2O [cytosol] => ADP [cytosol] + L-Glutamine [cytosol] + H+ [cytosol] + Phosphate [cytosol]
   Genes: contig00008_80

51. L-glutamate transport via ABC system (periplasm), EC 3.6.3.21
   ATP [cytosol] + L-Glutamate [periplasm] + H2O [cytosol] => ADP [cytosol] + L-Glutamate [cytosol] + H+ [cytosol] + Phosphate [cytosol]
   Genes: contig00008_80

52. 4-aminobutyrate/glutamate antiport (periplasm)
   4-Aminobutanoate [cytosol] + L-Glutamate [periplasm] <=> 4-Aminobutanoate [periplasm] + L-Glutamate [cytosol]

53. 4-aminobutyrate transport in via proton symport (periplasm)
   4-Aminobutanoate [periplasm] + H+ [periplasm] => 4-Aminobutanoate [cytosol] + H+ [cytosol]
   Genes: contig00022_35

54. L-glutamate transport via proton symport, reversible (periplasm)
   L-Glutamate [periplasm] + H+ [periplasm] => L-Glutamate [cytosol] + H+ [cytosol]
   Genes: contig00025_43 or contig00049_8

55. Sn-Glycerol 3-phosphate transport via ABC system (periplasm), EC 3.6.3.20
   ATP [cytosol] + Glycerol 3-phosphate [periplasm] + H2O [cytosol] => ADP [cytosol] + Glycerol 3-phosphate [cytosol] + H+ [cytosol] + Phosphate [cytosol]
   Genes: contig00011_86

56. Glycine transport in via proton symport (periplasm)
   Glycine [periplasm] + H+ [periplasm] => Glycine [cytosol] + H+ [cytosol]
   Genes: contig00004_16 or contig00005_80

57. H2O transport via diffusion (periplasm)
   H2O [periplasm] <=> H2O [cytosol]
   Genes: none (spontaneous)

58. Hexanoate transport via proton symport, reversible (periplasm)
   H+ [periplasm] + Hexanoate (n-C6:0) [periplasm] => H+ [cytosol] + Hexanoate (n-C6:0) [cytosol]
   Genes: contig00025_19

59. L-isoleucine transport via ABC system (periplasm)
   ATP [cytosol] + H2O [cytosol] + L-Isoleucine [periplasm] => ADP [cytosol] + H+ [cytosol] + L-Isoleucine [cytosol] + Phosphate [cytosol]
   Genes: contig00027_58 or contig00047_5 or (contig00047_4 and contig00047_5) or (contig00012_41 and contig00043_10 and contig00043_11 and contig00043_12 and contig00043_13)

60. Lactose transport via proton aniport (periplasm)
   H+ [periplasm] + Lactose [cytosol] => H+ [cytosol] + Lactose [periplasm]
   Genes: contig00003_194

61. L-leucine transport via ABC system (periplasm)
   ATP [cytosol] + H2O [cytosol] + L-Leucine [periplasm] => ADP [cytosol] + H+ [cytosol] + L-Leucine [cytosol] + Phosphate [cytosol]
   Genes: contig00027_58 or contig00047_5 or (contig00047_4 and contig00047_5) or (contig00012_41 and contig00043_10 and contig00043_11 and contig00043_12 and contig00043_13)

62. D-Malate transport via proton symport (2 H) (periplasm)
   2 H+ [periplasm] + D-Malate [periplasm] => 2 H+ [cytosol] + D-Malate [cytosol]
   Genes: contig00002_64

63. Maltohexaose transport via ABC system (periplasm)
   ATP [cytosol] + H2O [cytosol] + Maltohexaose [periplasm] => ADP [cytosol] + H+ [cytosol] + Maltohexaose [cytosol] + Phosphate [cytosol]
   Genes: contig00011_86

64. Malate transport via proton symport (2 H) (periplasm)
   2 H+ [periplasm] + L-Malate [periplasm] => 2 H+ [cytosol] + L-Malate [cytosol]
   Genes: contig00002_64

65. Methanol reversible transport via diffusion (periplasm)
   Methanol [periplasm] <=> Methanol [cytosol]
   Genes: none (spontaneous)

66. L-methionine transport via ABC system (periplasm)
   ATP [cytosol] + H2O [cytosol] + L-Methionine [periplasm] => ADP [cytosol] + H+ [cytosol] + L-Methionine [cytosol] + Phosphate [cytosol]
   Genes: contig00011_26 or contig00013_73

67. Methanesulfonate transport via ABC system (periplasm)
   ATP [cytosol] + H2O [cytosol] + Methanesulfonate [periplasm] => ADP [cytosol] + H+ [cytosol] + Methanesulfonate [cytosol] + Phosphate [cytosol]
   Genes: contig00007_18 or contig00011_73

68. Nickel transport out via antiport (periplasm)
   H+ [periplasm] + Potassium [periplasm] + Nickel [cytosol] => H+ [cytosol] + Potassium [cytosol] + Nickel [periplasm]
   Genes: contig00007_101 or contig00009_47 or (contig00007_101 and contig00009_47)

69. Oxaloacetate transport via proton symport 2 H  periplasm
   2 H+ [periplasm] + Oxaloacetate [periplasm] => 2 H+ [cytosol] + Oxaloacetate [cytosol]
   Genes: contig00002_64

70. Ornithine transport via ABC system (periplasm), EC 3.6.3.21
   ATP [cytosol] + H2O [cytosol] + Ornithine [periplasm] => ADP [cytosol] + H+ [cytosol] + Ornithine [cytosol] + Phosphate [cytosol]
   Genes: contig00005_174

71. Orotate transport via proton symport (2 H) (periplasm)
   2 H+ [periplasm] + Orotate [periplasm] => 2 H+ [cytosol] + Orotate [cytosol]
   Genes: contig00002_64

72. Oxalate:Formate antiporter (periplasm)
   Formate [cytosol] + Oxalate [periplasm] <=> Formate [periplasm] + Oxalate [cytosol]
   Genes: contig00021_24

73. Phosphatidate transport via ABC system (n-C12:0, periplasm)
   ATP [cytosol] + H2O [cytosol] + 1,2-didodecanoyl-sn-glycerol 3-phosphate [cytosol] => ADP [cytosol] + H+ [cytosol] + 1,2-didodecanoyl-sn-glycerol 3-phosphate [periplasm] + Phosphate [cytosol]
   Genes: contig00018_74 or contig00028_19

74. Phosphatidate transport via ABC system (n-C14:0, periplasm)
   ATP [cytosol] + H2O [cytosol] + 1,2-ditetradecanoyl-sn-glycerol 3-phosphate [cytosol] => ADP [cytosol] + H+ [cytosol] + 1,2-ditetradecanoyl-sn-glycerol 3-phosphate [periplasm] + Phosphate [cytosol]
   Genes: contig00018_74 or contig00028_19

75. Phosphatidate transport via ABC system (n-C14:1, periplasm)
   ATP [cytosol] + H2O [cytosol] + 1,2-ditetradec-7-enoyl-sn-glycerol 3-phosphate [cytosol] => ADP [cytosol] + H+ [cytosol] + 1,2-ditetradec-7-enoyl-sn-glycerol 3-phosphate [periplasm] + Phosphate [cytosol]
   Genes: contig00018_74 or contig00028_19

76. Phosphatidate transport via ABC system (n-C16:0, periplasm)
   ATP [cytosol] + H2O [cytosol] + 1,2-dihexadecanoyl-sn-glycerol 3-phosphate [cytosol] => ADP [cytosol] + H+ [cytosol] + 1,2-dihexadecanoyl-sn-glycerol 3-phosphate [periplasm] + Phosphate [cytosol]
   Genes: contig00018_74 or contig00028_19

77. Phosphatidate transport via ABC system (n-C16:1, periplasm)
   ATP [cytosol] + H2O [cytosol] + 1,2-dihexadec-9-enoyl-sn-glycerol 3-phosphate [cytosol] => ADP [cytosol] + H+ [cytosol] + 1,2-dihexadec-9-enoyl-sn-glycerol 3-phosphate [periplasm] + Phosphate [cytosol]
   Genes: contig00018_74 or contig00028_19

78. Phosphatidate transport via ABC system (n-C18:0, periplasm)
   ATP [cytosol] + H2O [cytosol] + 1,2-dioctadecanoyl-sn-glycerol 3-phosphate [cytosol] => ADP [cytosol] + H+ [cytosol] + 1,2-dioctadecanoyl-sn-glycerol 3-phosphate [periplasm] + Phosphate [cytosol]
   Genes: contig00018_74 or contig00028_19

79. Phosphatidate transport via ABC system (n-C18:1, periplasm)
   ATP [cytosol] + H2O [cytosol] + 1,2-dioctadec-11-enoyl-sn-glycerol 3-phosphate [cytosol] => ADP [cytosol] + H+ [cytosol] + 1,2-dioctadec-11-enoyl-sn-glycerol 3-phosphate [periplasm] + Phosphate [cytosol]
   Genes: contig00018_74 or contig00028_19

80. Phosphatidylethanolamine transport via ABC system (n-C12:0, periplasm)
   ATP [cytosol] + H2O [cytosol] + Phosphatidylethanolamine (didodecanoyl, n-C12:0) [cytosol] => ADP [cytosol] + H+ [cytosol] + Phosphatidylethanolamine (didodecanoyl, n-C12:0) [periplasm] + Phosphate [cytosol]
   Genes: contig00018_74 or contig00028_19

81. Phosphatidylethanolamine transport via ABC system (n-C14:1, periplasm)
   ATP [cytosol] + H2O [cytosol] + Phosphatidylethanolamine (ditetradec-7-enoyl, n-C14:1) [cytosol] => ADP [cytosol] + H+ [cytosol] + Phosphatidylethanolamine (ditetradec-7-enoyl, n-C14:1) [periplasm] + Phosphate [cytosol]
   Genes: contig00018_74 or contig00028_19

82. Phosphatidylethanolamine transport via ABC system (n-C16:1, periplasm)
   ATP [cytosol] + H2O [cytosol] + Phosphatidylethanolamine (dihexadec-9enoyl, n-C16:1) [cytosol] => ADP [cytosol] + H+ [cytosol] + Phosphatidylethanolamine (dihexadec-9enoyl, n-C16:1) [periplasm] + Phosphate [cytosol]
   Genes: contig00018_74 or contig00028_19

83. Phosphatidylglycerol transport via ABC system (n-C14:0, periplasm)
   ATP [cytosol] + H2O [cytosol] + Phosphatidylglycerol (ditetradecanoyl, n-C14:0) [cytosol] => ADP [cytosol] + H+ [cytosol] + Phosphatidylglycerol (ditetradecanoyl, n-C14:0) [periplasm] + Phosphate [cytosol]
   Genes: contig00018_74 or contig00028_19

84. Phosphatidylglycerol transport via ABC system (n-C16:0, periplasm)
   ATP [cytosol] + H2O [cytosol] + Phosphatidylglycerol (dihexadecanoyl, n-C16:0) [cytosol] => ADP [cytosol] + H+ [cytosol] + Phosphatidylglycerol (dihexadecanoyl, n-C16:0) [periplasm] + Phosphate [cytosol]
   Genes: contig00018_74 or contig00028_19

85. Phosphatidylglycerol transport via ABC system (n-C16:1, periplasm)
   ATP [cytosol] + H2O [cytosol] + Phosphatidylglycerol (dihexadec-9-enoyl, n-C16:1) [cytosol] => ADP [cytosol] + H+ [cytosol] + Phosphatidylglycerol (dihexadec-9-enoyl, n-C16:1) [periplasm] + Phosphate [cytosol]
   Genes: contig00018_74 or contig00028_19

86. Phosphatidylglycerol transport via ABC system (n-C18:0, periplasm)
   ATP [cytosol] + H2O [cytosol] + Phosphatidylglycerol (dioctadecanoyl, n-C18:0) [cytosol] => ADP [cytosol] + H+ [cytosol] + Phosphatidylglycerol (dioctadecanoyl, n-C18:0) [periplasm] + Phosphate [cytosol]
   Genes: contig00018_74 or contig00028_19

87. Phosphatidylglycerol transport via ABC system (n-C18:1, periplasm)
   ATP [cytosol] + H2O [cytosol] + Phosphatidylglycerol (dioctadec-11-enoyl, n-C18:1) [cytosol] => ADP [cytosol] + H+ [cytosol] + Phosphatidylglycerol (dioctadec-11-enoyl, n-C18:1) [periplasm] + Phosphate [cytosol]
   Genes: contig00018_74 or contig00028_19

88. Phosphatidylglycerophosphate transport via ABC system (n-C16:1, periplasm)
   ATP [cytosol] + H2O [cytosol] + Phosphatidylglycerophosphate (dihexadec-9-enoyl, n-C16:1) [cytosol] => ADP [cytosol] + H+ [cytosol] + Phosphatidylglycerophosphate (dihexadec-9-enoyl, n-C16:1) [periplasm] + Phosphate [cytosol]
   Genes: contig00018_74 or contig00028_19

89. Protoheme transport via ABC system (periplasm), EC 3.6.3.41
   ATP [cytosol] + H2O [cytosol] + Protoheme [cytosol] => ADP [cytosol] + H+ [cytosol] + Protoheme [periplasm] + Phosphate [cytosol]
   Genes: contig00069_5

90. L-phenylalanine reversible transport via proton symport (periplasm)
   H+ [periplasm] + L-Phenylalanine [periplasm] => H+ [cytosol] + L-Phenylalanine [cytosol]
   Genes: contig00005_59

91. Pantothenate sodium symporter (periplasm)
   Sodium [periplasm] + (R)-Pantothenate [periplasm] => Sodium [cytosol] + (R)-Pantothenate [cytosol]
   Genes: contig00027_44

92. Na+/Propionate symporter (periplasm)
   Sodium [periplasm] + Propionate (n-C3:0) [periplasm] => Sodium [cytosol] + Propionate (n-C3:0) [cytosol]
   Genes: contig00036_1

93. Propanol transport in via proton symport (periplasm)
   H+ [periplasm] + 1-Propanol [periplasm] => H+ [cytosol] + 1-Propanol [cytosol]

94. L-Prolinylglycine (Pro-Gly) transport via ABC system (periplasm)
   ATP [cytosol] + H2O [cytosol] + L-Prolinylglycine [periplasm] => ADP [cytosol] + H+ [cytosol] + Phosphate [cytosol] + L-Prolinylglycine [cytosol]
   Genes: (contig00018_75 and contig00018_77 and contig00020_27) or (contig00018_75 and contig00018_77 and contig00018_78 and contig00020_27)

95. Putrescine transport via ABC system (periplasm), EC 3.6.3.31
   ATP [cytosol] + H2O [cytosol] + Putrescine [periplasm] => ADP [cytosol] + H+ [cytosol] + Phosphate [cytosol] + Putrescine [cytosol]
   Genes: contig00001_175 or contig00005_185 or contig00011_86 or contig00025_34 or (contig00001_175 and contig00001_177) or (contig00001_175 and contig00001_177 and contig00011_85)

96. Putrescine transport in via proton symport
   H+ [periplasm] + Putrescine [periplasm] => H+ [cytosol] + Putrescine [cytosol]
   Genes: contig00046_20

97. Pyridoxamine import
   Pyridoxamine [periplasm] => Pyridoxamine [cytosol]

98. Pyruvate reversible transport via proton symport (periplasm)
   H+ [periplasm] + Pyruvate [periplasm] => H+ [cytosol] + Pyruvate [cytosol]
   Genes: contig00036_1

99. Pyruvate transport via sodium symport
   Sodium [periplasm] + Pyruvate [periplasm] => Sodium [cytosol] + Pyruvate [cytosol]
   Genes: contig00036_1

100. R 3 Hydroxy acid transport diffusion C141   periplasm
   3 hydroxy cis myristol 7 en [periplasm] <=> 3 hydroxy cis myristol 7 en [cytosol]

101. D-ribose transport via ABC system (periplasm), EC 3.6.3.17
   ATP [cytosol] + H2O [cytosol] + D-Ribose [periplasm] => ADP [cytosol] + H+ [cytosol] + Phosphate [cytosol] + D-Ribose [cytosol]
   Genes: contig00001_208 or contig00001_209 or contig00001_210 or contig00016_79 or contig00020_20

102. L-serine via sodium symport (periplasm)
   Sodium [periplasm] + L-Serine [periplasm] => Sodium [cytosol] + L-Serine [cytosol]
   Genes: contig00019_79

103. Shikimate transport in via proton symport (periplasm)
   H+ [periplasm] + Shikimate [periplasm] => H+ [cytosol] + Shikimate [cytosol]
   Genes: contig00006_25

104. Sulfite transport via ABC system (periplasm)
   ATP [cytosol] + H2O [cytosol] + Sulfite [periplasm] => ADP [cytosol] + H+ [cytosol] + Phosphate [cytosol] + Sulfite [cytosol]
   Genes: contig00001_179 and contig00033_24

105. Succinate transport via diffusion in (periplasm)
   Succinate [periplasm] <=> Succinate [cytosol]

106. Succinate transport via proton symport (2 H) (periplasm)
   2 H+ [periplasm] + Succinate [periplasm] => 2 H+ [cytosol] + Succinate [cytosol]
   Genes: contig00002_64

107. Taurine transport via ABC system (periplasm), EC 3.6.3.36
   ATP [cytosol] + H2O [cytosol] + Taurine [periplasm] => ADP [cytosol] + H+ [cytosol] + Phosphate [cytosol] + Taurine [cytosol]
   Genes: contig00007_18 or contig00009_108 or (contig00007_18 and contig00009_109) or (contig00009_108 and contig00009_109)

108. Thiamine transport via ABC system (periplasm)
   ATP [cytosol] + H2O [cytosol] + Thiamin [periplasm] => ADP [cytosol] + H+ [cytosol] + Phosphate [cytosol] + Thiamin [cytosol]
   Genes: contig00001_177

109. L-tryptophan reversible transport via proton symport (periplasm)
   H+ [periplasm] + L-Tryptophan [periplasm] => H+ [cytosol] + L-Tryptophan [cytosol]
   Genes: contig00005_59

110. L-tyrosine reversible transport via proton symport (periplasm)
   H+ [periplasm] + L-Tyrosine [periplasm] => H+ [cytosol] + L-Tyrosine [cytosol]
   Genes: contig00005_59

111. L-valine transport via ABC system (periplasm)
   ATP [cytosol] + H2O [cytosol] + L-Valine [periplasm] => ADP [cytosol] + H+ [cytosol] + Phosphate [cytosol] + L-Valine [cytosol]
   Genes: contig00027_58 or contig00047_5 or (contig00047_4 and contig00047_5) or (contig00012_41 and contig00043_10 and contig00043_11 and contig00043_12 and contig00043_13)

112. L-valine reversible transport via proton symport (periplasm)
   H+ [periplasm] + L-Valine [periplasm] => H+ [cytosol] + L-Valine [cytosol]
   Genes: contig00013_64

113. Zinc transport out via antiport (periplasm)
   H+ [periplasm] + Potassium [periplasm] + Zinc [cytosol] => H+ [cytosol] + Potassium [cytosol] + Zinc [periplasm]
   Genes: contig00007_101 or contig00009_47 or (contig00007_101 and contig00009_47)

114. Arsenate reversible transport via symport (periplasm)
   Arsenate [periplasm] + H+ [periplasm] => Arsenate [cytosol] + H+ [cytosol]

115. Arsenate transporter via sodium antiport (periplasm)
   Arsenate [cytosol] + Sodium [periplasm] => Arsenate [periplasm] + Sodium [cytosol]
   Genes: contig00009_86

116. Chromate transport via ABC system (periplasm)
   ATP [cytosol] + Chromate [periplasm] + H2O [cytosol] => ADP [cytosol] + Chromate [cytosol] + H+ [cytosol] + Phosphate [cytosol]
   Genes: contig00001_179 and contig00033_24

117. Chromate transport out via proton antiport (cytoplasm to periplasm)
   Chromate [cytosol] + H+ [periplasm] => Chromate [periplasm] + H+ [cytosol]
   Genes: contig00002_114

118. D-arabinose transport via proton symport (periplasm)
   D Arabinose [periplasm] + H+ [periplasm] => D Arabinose [cytosol] + H+ [cytosol]

119. D-arabinose transport via proton antiport (periplasm)
   D Arabinose [cytosol] + H+ [periplasm] => D Arabinose [periplasm] + H+ [cytosol]
   Genes: contig00003_194

120. Glutathione export via ABC system (cytoplasm to periplasm)
   ATP [cytosol] + Reduced glutathione [cytosol] + H2O [cytosol] => ADP [cytosol] + Reduced glutathione [periplasm] + H+ [cytosol] + Phosphate [cytosol]
   Genes: contig00029_42

121. Reduced glutathione via ABC system (periplasm)
   ATP [cytosol] + Reduced glutathione [periplasm] + H2O [cytosol] => ADP [cytosol] + Reduced glutathione [cytosol] + H+ [cytosol] + Phosphate [cytosol]
   Genes: (contig00001_342 and contig00018_79 and contig00020_29 and contig00051_15) or (contig00018_79 and contig00020_29 and contig00020_30 and contig00051_15)

122. L-lysine transport via ABC system (periplasm), EC 3.6.3.21
   ATP [cytosol] + H2O [cytosol] + L-Lysine [periplasm] => ADP [cytosol] + H+ [cytosol] + L-Lysine [cytosol] + Phosphate [cytosol]
   Genes: contig00005_174

123. L-lysine transport out via proton antiport (cytoplasm to periplasm)
   H+ [periplasm] + L-Lysine [cytosol] => H+ [cytosol] + L-Lysine [periplasm]
   Genes: contig00006_70

124. L-lysine transport in via proton symport (periplasm)
   H+ [periplasm] + L-Lysine [periplasm] => H+ [cytosol] + L-Lysine [cytosol]
   Genes: contig00054_14

125. Melibiose transport in via symport (periplasm)
   H+ [periplasm] + Melibiose [periplasm] => H+ [cytosol] + Melibiose [cytosol]

126. Melibiose transport in via antiport (periplasm)
   H+ [periplasm] + Melibiose [cytosol] => H+ [cytosol] + Melibiose [periplasm]
   Genes: contig00003_194

127. Spermidine transport via ABC system (periplasm), EC 3.6.3.31
   ATP [cytosol] + H2O [cytosol] + Spermidine [periplasm] => ADP [cytosol] + H+ [cytosol] + Phosphate [cytosol] + Spermidine [cytosol]
   Genes: contig00005_185 or contig00025_34 or (contig00001_175 and contig00001_177) or (contig00001_175 and contig00001_177 and contig00011_85)

128. Spermidine transport out via proton antiport (periplasm)
   H+ [periplasm] + Spermidine [cytosol] => H+ [cytosol] + Spermidine [periplasm]
   Genes: contig00015_48 or (contig00015_48 and contig00015_49)

Genes: contig00036_1, contig00022_35, contig00025_19, contig00018_79, contig00020_30, contig00018_75, contig00018_77, contig00020_27, contig00018_78, contig00027_58, contig00047_5, contig00047_4, contig00004_16, contig00005_80, contig00003_194, contig00005_174, contig00009_86, contig00008_80, contig00002_64, contig00049_8, contig00007_18, contig00009_108, contig00011_73, contig00009_109, contig00007_101, contig00009_47, contig00002_196, contig00002_200, contig00002_201, contig00002_198, contig00002_197, contig00001_179, contig00033_24, contig00002_114, contig00005_169, contig00003_175, contig00011_86, contig00001_209, contig00001_210, contig00016_79, contig00025_43, contig00029_42, contig00001_342, contig00020_29, contig00051_15, contig00012_41, contig00043_10, contig00043_11, contig00043_12, contig00043_13, contig00054_14, contig00006_70, contig00011_26, contig00013_73, contig00021_24, contig00018_74, contig00028_19, contig00069_5, contig00005_59, contig00027_44, contig00001_175, contig00005_185, contig00025_34, contig00001_177, contig00011_85, contig00046_20, contig00001_208, contig00020_20, contig00019_79, contig00006_25, contig00015_48, contig00015_49, contig00013_64